Fatty acid elongation in Ligilactobacillus salivarius CECT 5713
Subsystem of Lactobacillus salivarius CECT 5713 (Tjmoutinho/Lactobacillus), a genome-scale metabolic model of Ligilactobacillus salivarius CECT 5713. It holds 7 reactions and 1 gene.
The model file names no subsystems; reactions are grouped by the subsystem or pathway that their identifiers have in BiGG, VMH, KEGG or MetaCyc, so a group may be only a fragment of its pathway.

1. (S)-3-Hydroxyhexadecanoyl-CoA:NAD+ oxidoreductase (rxn03239_c), EC 1.1.1.211, 1.1.1.35
   NAD + (S)-3-Hydroxyhexadecanoyl-CoA <-> NADH + H+ + 3-Oxopalmitoyl-CoA  (cytosol)
   Genes: 712961_._3_._peg_._1630 or 712961_._3_._peg_._1630

2. (S)-3-Hydroxytetradecanoyl-CoA:NAD+ oxidoreductase (rxn06777_c), EC 1.1.1.211, 1.1.1.35
   NAD + (S)-3-Hydroxytetradecanoyl-CoA <-> NADH + H+ + 3-Oxotetradecanoyl-CoA  (cytosol)
   Genes: 712961_._3_._peg_._1630 or 712961_._3_._peg_._1630

3. (S)-Hydroxydecanoyl-CoA:NAD+ oxidoreductase (rxn03244_c), EC 1.1.1.211, 1.1.1.35
   NAD + (S)-Hydroxydecanoyl-CoA <-> NADH + H+ + 3-Oxodecanoyl-CoA  (cytosol)
   Genes: 712961_._3_._peg_._1630 or 712961_._3_._peg_._1630

4. (3S)-3-Hydroxyacyl-CoA:NAD+ oxidoreductase (rxn06037_c), EC 1.1.1.-, 1.1.1.211, 1.1.1.35
   NAD + (S)-3-Hydroxyacyl-CoA <-> NADH + H+ + 3-Oxoacyl-CoA  (cytosol)
   Genes: 712961_._3_._peg_._1630

5. (S)-Hydroxyhexanoyl-CoA:NAD+ oxidoreductase (rxn03249_c), EC 1.1.1.211, 1.1.1.35
   NAD + (S)-Hydroxyhexanoyl-CoA <-> NADH + H+ + 3-Oxohexanoyl-CoA  (cytosol)
   Genes: 712961_._3_._peg_._1630 or 712961_._3_._peg_._1630

6. (S)-3-Hydroxydodecanoyl-CoA:NAD+ oxidoreductase (rxn03242_c), EC 1.1.1.211, 1.1.1.35
   NAD + (S)-3-Hydroxydodecanoyl-CoA <-> NADH + H+ + 3-Oxododecanoyl-CoA  (cytosol)
   Genes: 712961_._3_._peg_._1630 or 712961_._3_._peg_._1630

7. (S)-Hydroxyoctanoyl-CoA:NAD+ oxidoreductase (rxn03246_c), EC 1.1.1.211, 1.1.1.35
   NAD + (S)-Hydroxyoctanoyl-CoA <-> NADH + H+ + 3-Oxooctanoyl-CoA  (cytosol)
   Genes: 712961_._3_._peg_._1630 or 712961_._3_._peg_._1630